Glycerophospholipid metabolism in Escherichia coli KTE218 (part 2 of 2)
Subsystem of AGORA2 Escherichia coli KTE218, a genome-scale metabolic model of Escherichia coli KTE218, version 2.01. It holds 204 reactions and 76 genes.

reaction | equation | compartment | EC | gene rule | PMID
anteisoheptadecanoyl-phosphatidylserine decarboxylase | H+ + Phosphatidylserine (14-methyl-hexadecanoyl, anteiso-C17) -> CO2 + Phosphatidylethanolamine (14-methyl-hexadecanoyl, anteiso-C17) | cytosol | 4.1.1.65 | A17A_RS20275 | -
isotetradecanoyl-glycerol-3-phosphate O-acyltransferase | Glycerol 3-phosphate + H+ + fa1coa,Iso-C14:0 CoA Isotetradecanoyl-CoA -> 1-isotetradecanoyl-sn-glycerol 3-phosphate (12-methyl-tridecanoyl, iso-C14) + CoA | cytosol | 2.3.1.15 | (A17A_RS21390 or WP_001272796.1) or (A17A_RS14005 and A17A_RS04055) | -
isotetradecanoyl-1-acylglycerol-3-phosphate O-acyltransferase | 1-isotetradecanoyl-sn-glycerol 3-phosphate (12-methyl-tridecanoyl, iso-C14) + fa1coa,Iso-C14:0 CoA Isotetradecanoyl-CoA -> CoA + H+ + 1,2-diisotetradecanoyl-sn-glycerol 3-phosphate (12-methyl-tridecanoyl, iso-C14) | cytosol | 2.3.1.51 | A17A_RS04305 or WP_000965712.1 | -
isotetradecanoyl-phosphatidate cytidylyltransferase | CTP + H+ + 1,2-diisotetradecanoyl-sn-glycerol 3-phosphate (12-methyl-tridecanoyl, iso-C14) -> CDP-1,2-diisotetradecanoylglycerol (12-methyl-tridecanoyl, iso-C14) + Diphosphate | cytosol | 2.7.7.41 | A17A_RS12415 or WP_000922440.1 or A17A_RS18190 | -
isotetradecanoyl-CDPdiacylglycerolsn-glycerol-3-phosphate 3-phosphatidyltransferase | CDP-1,2-diisotetradecanoylglycerol (12-methyl-tridecanoyl, iso-C14) + Glycerol 3-phosphate -> CMP + H+ + Phosphatidylglycerophosphate (12-methyltridecanoyl, iso-C14) | cytosol | 2.7.8.5 | A17A_RS10220 or A17A_RS12420 or WP_001160187.1 | -
isotetradecanoyl-Phosphatidylglycerophosphate phosphohydrolase | H2O + Phosphatidylglycerophosphate (12-methyltridecanoyl, iso-C14) -> Phosphatidylglycerol (12-methyltridecanoyl, iso-C14) + phosphate | cytosol | 3.1.3.27 | (WP_000154049.1 or A17A_RS16890) or (A17A_RS12805 or WP_001256548.1) | -
isotetradecanoyl-CDPdiacylglycerol-serine O-phosphatidyltransferase | CDP-1,2-diisotetradecanoylglycerol (12-methyl-tridecanoyl, iso-C14) + L-serine -> CMP + H+ + Phosphatidylserine (12-methyl-tridecanoyl, iso-C14) | cytosol | 2.7.8.8 | A17A_RS06740 | -
isotetradecanoyl-phosphatidylserine decarboxylase | H+ + Phosphatidylserine (12-methyl-tridecanoyl, iso-C14) -> CO2 + Phosphatidylethanolamine (12-methyl-tridecanoyl, iso-C14) | cytosol | 4.1.1.65 | A17A_RS20275 | -
isopentadecanoyl-glycerol-3-phosphate O-acyltransferase | Glycerol 3-phosphate + H+ + fa3coa,Iso-C15:0 CoA Isopentadecanoyl-CoA -> 1-isopentadecanoyl-sn-glycerol 3-phosphate (13-methyl-tetradecanoyl, iso-C15) + CoA | cytosol | 2.3.1.15 | (WP_001272796.1 or A17A_RS21390) or (A17A_RS14005 and A17A_RS04055) | -
isopentadecanoyl-1-acylglycerol-3-phosphate O-acyltransferase | 1-isopentadecanoyl-sn-glycerol 3-phosphate (13-methyl-tetradecanoyl, iso-C15) + fa3coa,Iso-C15:0 CoA Isopentadecanoyl-CoA -> CoA + H+ + 1,2-diisopentadecanoyl-sn-glycerol 3-phosphate (13-methyl-tetradecanoyl, iso-C15) | cytosol | 2.3.1.51 | WP_000965712.1 or A17A_RS04305 | -
isopentadecanoyl-phosphatidate cytidylyltransferase | CTP + H+ + 1,2-diisopentadecanoyl-sn-glycerol 3-phosphate (13-methyl-tetradecanoyl, iso-C15) -> CDP-1,2-diisopentadecanoylglycerol (13-methyl-tetradecanoyl, iso-C15) + Diphosphate | cytosol | 2.7.7.41 | A17A_RS18190 or WP_000922440.1 or A17A_RS12415 | -
isopentadecanoyl-CDPdiacylglycerolsn-glycerol-3-phosphate 3-phosphatidyltransferase | CDP-1,2-diisopentadecanoylglycerol (13-methyl-tetradecanoyl, iso-C15) + Glycerol 3-phosphate -> CMP + H+ + Phosphatidylglycerophosphate (13-methyltetradecanoyl, iso-C15) | cytosol | 2.7.8.5 | WP_001160187.1 or A17A_RS10220 or A17A_RS12420 | -
isopentadecanoyl-Phosphatidylglycerophosphate phosphohydrolase | H2O + Phosphatidylglycerophosphate (13-methyltetradecanoyl, iso-C15) -> Phosphatidylglycerol (13-methyltetradecanoyl, iso-C15) + phosphate | cytosol | 3.1.3.27 | (A17A_RS16890 or WP_000154049.1) or (WP_001256548.1 or A17A_RS12805) | -
isopentadecanoyl-CDPdiacylglycerol-serine O-phosphatidyltransferase | CDP-1,2-diisopentadecanoylglycerol (13-methyl-tetradecanoyl, iso-C15) + L-serine -> CMP + H+ + Phosphatidylserine (13-methyl-tetradecanoyl, iso-C15) | cytosol | 2.7.8.8 | A17A_RS06740 | -
isopentadecanoyl-phosphatidylserine decarboxylase | H+ + Phosphatidylserine (13-methyl-tetradecanoyl, iso-C15) -> CO2 + Phosphatidylethanolamine (13-methyl-tetradecanoyl, iso-C15) | cytosol | 4.1.1.65 | A17A_RS20275 | -
isohexadecanoyl-glycerol-3-phosphate O-acyltransferase | Glycerol 3-phosphate + H+ + fa6coa,Iso-C16:0 CoA Isohexadecanoyl-CoA -> 1-isohexadecanoyl-sn-glycerol 3-phosphate (14-methyl-pentadecanoyl, iso-C16) + CoA | cytosol | 2.3.1.15 | (WP_001272796.1 or A17A_RS21390) or (A17A_RS14005 and A17A_RS04055) | -
isohexadecanoyl-1-acylglycerol-3-phosphate O-acyltransferase | 1-isohexadecanoyl-sn-glycerol 3-phosphate (14-methyl-pentadecanoyl, iso-C16) + fa6coa,Iso-C16:0 CoA Isohexadecanoyl-CoA -> CoA + H+ + 1,2-diisohexadecanoyl-sn-glycerol 3-phosphate (14-methyl-pentadecanoyl, iso-C16) | cytosol | 2.3.1.51 | A17A_RS04305 or WP_000965712.1 | -
isohexadecanoyl-phosphatidate cytidylyltransferase | CTP + H+ + 1,2-diisohexadecanoyl-sn-glycerol 3-phosphate (14-methyl-pentadecanoyl, iso-C16) -> CDP-1,2-diisohexadecanoylglycerol (14-methyl-pentadecanoyl, iso-C16) + Diphosphate | cytosol | 2.7.7.41 | A17A_RS18190 or WP_000922440.1 or A17A_RS12415 | -
isohexadecanoyl-CDPdiacylglycerolsn-glycerol-3-phosphate 3-phosphatidyltransferase | CDP-1,2-diisohexadecanoylglycerol (14-methyl-pentadecanoyl, iso-C16) + Glycerol 3-phosphate -> CMP + H+ + Phosphatidylglycerophosphate (14-methylpentadecanoyl, iso-C16) | cytosol | 2.7.8.5 | A17A_RS10220 or A17A_RS12420 or WP_001160187.1 | -
isohexadecanoyl-Phosphatidylglycerophosphate phosphohydrolase | H2O + Phosphatidylglycerophosphate (14-methylpentadecanoyl, iso-C16) -> Phosphatidylglycerol (14-methylpentadecanoyl, iso-C16) + phosphate | cytosol | 3.1.3.27 | (WP_000154049.1 or A17A_RS16890) or (A17A_RS12805 or WP_001256548.1) | -
isohexadecanoyl-CDPdiacylglycerol-serine O-phosphatidyltransferase | CDP-1,2-diisohexadecanoylglycerol (14-methyl-pentadecanoyl, iso-C16) + L-serine -> CMP + H+ + Phosphatidylserine (14-methyl-pentadecanoyl, iso-C16) | cytosol | 2.7.8.8 | A17A_RS06740 | -
isohexadecanoyl-phosphatidylserine decarboxylase | H+ + Phosphatidylserine (14-methyl-pentadecanoyl, iso-C16) -> CO2 + Phosphatidylethanolamine (14-methyl-pentadecanoyl, iso-C16) | cytosol | 4.1.1.65 | A17A_RS20275 | -
isoheptadecanoyl-glycerol-3-phosphate O-acyltransferase | Glycerol 3-phosphate + fa11coa, Iso-C17:0 CoA Isoheptadecanoyl-CoA -> 1-isoheptadecanoyl-sn-glycerol 3-phosphate (15-methyl-hexadecanoyl, iso-C17) + CoA | cytosol | 2.3.1.15 | (WP_001272796.1 or A17A_RS21390) or (A17A_RS14005 and A17A_RS04055) | -
isoheptadecanoyl-1-acylglycerol-3-phosphate O-acyltransferase | 1-isoheptadecanoyl-sn-glycerol 3-phosphate (15-methyl-hexadecanoyl, iso-C17) + fa11coa, Iso-C17:0 CoA Isoheptadecanoyl-CoA -> CoA + 1,2-diisoheptadecanoyl-sn-glycerol 3-phosphate (15-methyl-hexadecanoyl, iso-C17) | cytosol | 2.3.1.51 | WP_000965712.1 or A17A_RS04305 | -
isoheptadecanoyl-phosphatidate cytidylyltransferase | CTP + H+ + 1,2-diisoheptadecanoyl-sn-glycerol 3-phosphate (15-methyl-hexadecanoyl, iso-C17) -> CDP-1,2-diisoheptadecanoylglycerol (15-methyl-hexadecanoyl, iso-C17) + Diphosphate | cytosol | 2.7.7.41 | A17A_RS18190 or WP_000922440.1 or A17A_RS12415 | -
isoheptadecanoyl-CDPdiacylglycerolsn-glycerol-3-phosphate 3-phosphatidyltransferase | CDP-1,2-diisoheptadecanoylglycerol (15-methyl-hexadecanoyl, iso-C17) + Glycerol 3-phosphate -> CMP + H+ + Phosphatidylglycerophosphate (15-methyl-hexadecanoyl, iso-C17) | cytosol | 2.7.8.5 | A17A_RS10220 or A17A_RS12420 or WP_001160187.1 | -
isoheptadecanoyl-Phosphatidylglycerophosphate phosphohydrolase | H2O + Phosphatidylglycerophosphate (15-methyl-hexadecanoyl, iso-C17) -> Phosphatidylglycerol (15-methyl-hexadecanoyl, iso-C17) + phosphate | cytosol | 3.1.3.27 | (WP_000154049.1 or A17A_RS16890) or (WP_001256548.1 or A17A_RS12805) | -
isoheptadecanoyl-CDPdiacylglycerol-serine O-phosphatidyltransferase | CDP-1,2-diisoheptadecanoylglycerol (15-methyl-hexadecanoyl, iso-C17) + L-serine -> CMP + H+ + Phosphatidylserine (15-methyl-hexadecanoyl, iso-C17) | cytosol | 2.7.8.8 | A17A_RS06740 | -
isoheptadecanoyl-phosphatidylserine decarboxylase | H+ + Phosphatidylserine (15-methyl-hexadecanoyl, iso-C17) -> CO2 + Phosphatidylethanolamine (15-methyl-hexadecanoyl, iso-C17) | cytosol | 4.1.1.65 | A17A_RS20275 | -
Glycerol-3-Phosphate Dehydrogenase (NAD) | Glycerol 3-phosphate + NAD+ <-> Dihydroxyacetone phosphate + H+ + NADH | cytosol | 1.1.1.94 | A17A_RS01380 or A17A_RS01380 | -
Alkaline Phosphatase | Dihydroxyacetone phosphate + H2O -> glycerone + phosphate | cytosol | 3.1.3.1 | (WP_001180884.1 or WP_001304842.1 or A17A_RS17055) or WP_000114254.1 | -
Acyl-CoA:glycerone-phosphate O-acyltransferase | Acyl coenzyme A + Dihydroxyacetone phosphate <-> 1-acylglycerone 3-phosphate(2-) + CoA + H+ | cytosol | - | WP_001122785.1 or A17A_RS21565 | -
glycerol-3-phosphate dehydrogenase (NADP) | Glycerol 3-phosphate + NADP+ -> Dihydroxyacetone phosphate + H+ + NADPH | cytosol | 1.1.1.94 | A17A_RS01380 or A17A_RS01380 | -
glycerol-3-phosphate dehydrogenase (ubiquinone-8) | Glycerol 3-phosphate + Ubiquinone-8 -> Dihydroxyacetone phosphate + Ubiquinol-8 | cytosol | 1.1.99.5 | WP_000448156.1 | -
glycerol-3-phosphate dehydrogenase (menaquinone-8) | Glycerol 3-phosphate + Menaquinone 8 -> Dihydroxyacetone phosphate + Menaquinol 8 | cytosol | 1.1.99.5 | A17A_RS02350 or (A17A_RS08240 and (WP_001209933.1 or A17A_RS08235)) | -
glycerol-3-phosphate dehydrogenase (demethylmenaquinone-8) | 2-Demethylmenaquinone 8 + Glycerol 3-phosphate -> 2-Demethylmenaquinol 8 + Dihydroxyacetone phosphate | cytosol | 1.1.99.5 | A17A_RS02350 or (A17A_RS08240 and (A17A_RS08235 or WP_001209933.1)) | -
glycerol 3 phosphate dehydrogenase FAD irreversible | FAD + Glycerol 3-phosphate -> Dihydroxyacetone phosphate + FADH2 | cytosol | - | (WP_001209933.1 or A17A_RS08235) or A17A_RS02350 or A17A_RS08240 or WP_000448156.1 | -
Phosphatidylserine syntase (n-C14:0) | CDP-1,2-ditetradecanoylglycerol + L-serine -> CMP + H+ + phosphatidylserine (ditetradecanoyl, n-C14:0) | cytosol | 2.7.8.8 | A17A_RS06740 | -
Phosphatidylserine decarboxylase (n-C14:0) | H+ + phosphatidylserine (ditetradecanoyl, n-C14:0) -> CO2 + phosphatidylethanolamine (ditetradecanoyl, n-C14:0) | cytosol | 4.1.1.65 | A17A_RS20275 | -
N-Acyl-L-amino-acid amidohydrolase | N-Acyl-L-amino acid + H2O <-> R total + H+ + L-2-Amino acid | cytosol | - | WP_001277797.1 | -
6-carboxyhexanoate-CoA ligase | ATP + CoA + Pimelate -> AMP + Pimeloyl-CoA + Diphosphate | cytosol | 6.2.1.14 | - | -
diacylglycerol kinase (n-C12:0) | 1,2-Diacyl-sn-glycerol (didodecanoyl, n-C12:0) + ATP -> ADP + H+ + 1,2-didodecanoyl-sn-glycerol 3-phosphate | cytosol | 2.7.1.107 | A17A_RS21385 or WP_000002907.1 | -
diacylglycerol kinase (n-C14:0) | 1,2-Diacyl-sn-glycerol (ditetradecanoyl, n-C14:0) + ATP -> ADP + H+ + 1,2-ditetradecanoyl-sn-glycerol 3-phosphate | cytosol | 2.7.1.107 | WP_000002907.1 or A17A_RS21385 | -
diacylglycerol kinase (n-C14:1) | 1,2-Diacyl-sn-glycerol (ditetradec-7-enoyl, n-C14:1) + ATP -> ADP + H+ + 1,2-ditetradec-7-enoyl-sn-glycerol 3-phosphate | cytosol | 2.7.1.107 | WP_000002907.1 or A17A_RS21385 | -
diacylglycerol kinase (n-C16:0) | 1,2-Diacyl-sn-glycerol (dihexadecanoyl, n-C16:0) + ATP -> ADP + H+ + 1,2-dihexadecanoyl-sn-glycerol 3-phosphate | cytosol | 2.7.1.107 | WP_000002907.1 or A17A_RS21385 | -
diacylglycerol kinase (n-C16:1) | 1,2-Diacyl-sn-glycerol (dihexadec-9-enoyl, n-C16:1) + ATP -> ADP + H+ + 1,2-dihexadec-9-enoyl-sn-glycerol 3-phosphate | cytosol | 2.7.1.107 | WP_000002907.1 or A17A_RS21385 | -
diacylglycerol kinase (n-C18:0) | 1,2-Diacyl-sn-glycerol (dioctadecanoyl, n-C18:0) + ATP -> ADP + H+ + 1,2-dioctadecanoyl-sn-glycerol 3-phosphate | cytosol | 2.7.1.107 | WP_000002907.1 or A17A_RS21385 | -
diacylglycerol kinase (n-C18:1) | 1,2-Diacyl-sn-glycerol (dioctadec-11-enoyl, n-C18:1) + ATP -> ADP + H+ + 1,2-dioctadec-11-enoyl-sn-glycerol 3-phosphate | cytosol | 2.7.1.107 | WP_000002907.1 or A17A_RS21385 | -
Ethanolamine-Phosphate Cytidylyltransferase | (2-Aminoethyl)phosphonate + CTP + H+ -> CMP-2-aminoethylphosphonate + Diphosphate | cytosol | 2.7.7.14 | A17A_RS16000 | -
Glycerophosphodiester Phosphodiesterase (Glycerophosphocholine) | sn-Glycero-3-phosphocholine + H2O -> Choline + Glycerol 3-phosphate + H+ | cytosol | 3.1.4.2, 3.1.4.46 | (WP_000073572.1 or A17A_RS02200 or WP_000779093.1) or A17A_RS08250 | -
Choline dehydrogenase (NADP) | Choline + NADP+ <-> betaine aldehyde + H+ + NADPH | cytosol | - | A17A_RS12095 or WP_000737369.1 or WP_001620277.1 or A17A_RS22225 or A17A_RS12985 or A17A_RS15840 or WP_001528388.1 or A17A_RS19735 or A17A_RS17235 or A17A_RS01475 | -
Phosphatidylcholine:Sterol O-Acyltransferase | cholesterol + Phosphatidylcholine -> lysophosphatidylcholine + cholesterol ester | cytosol | 2.3.1.43 | WP_000638120.1 or A17A_RS15435 or WP_000524962.1 | -
Lysolecithin 2,3-acylmutase | 2-Acyl-Sn-Glycero-3-Phosphocholine <-> lysophosphatidylcholine | cytosol | - | WP_001620575.1 or A17A_RS03530 | -
anteisoheptadecanoyl-Diacylglycerol kinase | 1,2-Dianteisoheptadecanoyl-sn-glycerol + ATP -> ADP + H+ + 1,2-dianteisoheptadecanoyl-sn-glycerol 3-phosphate (14-methyl-hexadecanoyl, anteiso-C17) | cytosol | 2.7.1.107 | A17A_RS21385 or WP_000002907.1 | -
anteisopentadecanoyl-Diacylglycerol kinase | 1,2-Dianteisopentadecanoyl-sn-glycerol + ATP -> ADP + H+ + 1,2-dianteisopentadecanoyl-sn-glycerol 3-phosphate (12-methyl-tetradecanoyl, anteiso-C15) | cytosol | 2.7.1.107 | A17A_RS21385 or WP_000002907.1 | -
isoheptadecanoyl-Diacylglycerol kinase | 1,2-Diisoheptadecanoyl-sn-glycerol + ATP -> ADP + H+ + 1,2-diisoheptadecanoyl-sn-glycerol 3-phosphate (15-methyl-hexadecanoyl, iso-C17) | cytosol | 2.7.1.107 | A17A_RS21385 or WP_000002907.1 | -
isohexadecanoyl-Diacylglycerol kinase | 1,2-Diisohexadecanoyl-sn-glycerol + ATP -> ADP + H+ + 1,2-diisohexadecanoyl-sn-glycerol 3-phosphate (14-methyl-pentadecanoyl, iso-C16) | cytosol | 2.7.1.107 | WP_000002907.1 or A17A_RS21385 | -
isopentadecanoyl-Diacylglycerol kinase | 1,2-Diisopentadecanoyl-sn-glycerol + ATP -> ADP + H+ + 1,2-diisopentadecanoyl-sn-glycerol 3-phosphate (13-methyl-tetradecanoyl, iso-C15) | cytosol | 2.7.1.107 | A17A_RS21385 or WP_000002907.1 | -
isotetradecanoyl-Diacylglycerol kinase | 1,2-Diisotetradecanoyl-sn-glycerol + ATP -> ADP + H+ + 1,2-diisotetradecanoyl-sn-glycerol 3-phosphate (12-methyl-tridecanoyl, iso-C14) | cytosol | 2.7.1.107 | A17A_RS21385 or WP_000002907.1 | -
Lysophospholipase L1 (2-acylglycerophosphoethanolamine, n-C12:0) | 1-Acyl-sn-glycero-3-phosphoethanolamine (n-C12:0) + H2O -> laurate + sn-Glycero-3-phosphoethanolamine + H+ | cytosol | 3.1.1.5 | WP_000487654.1 or A17A_RS00250 | -
Glycerophosphodiester phosphodiesterase (Glycerophosphoethanolamine) | sn-Glycero-3-phosphoethanolamine + H2O -> Ethanolamine + Glycerol 3-phosphate + H+ | cytosol | 3.1.4.46 | (WP_000779093.1 or A17A_RS02200 or WP_000073572.1) or A17A_RS08250 | -
Lysophospholipase L1 (2-acylglycerophosphoethanolamine, n-C14:0) | 1-Acyl-sn-glycero-3-phosphoethanolamine (n-C14:0) + H2O -> sn-Glycero-3-phosphoethanolamine + H+ + tetradecanoate (n-C14:0) | cytosol | 3.1.1.5 | A17A_RS00250 or WP_000487654.1 | -
Lysophospholipase L1 (2-acylglycerophosphoethanolamine, n-C14:1) | 1-Acyl-sn-glycero-3-phosphoethanolamine (n-C14:1) + H2O -> sn-Glycero-3-phosphoethanolamine + H+ + tetradecenoate (n-C14:1) | cytosol | 3.1.1.5 | A17A_RS00250 or WP_000487654.1 | -
Lysophospholipase L1 (2-acylglycerophosphoethanolamine, n-C16:0) | 1-Acyl-sn-glycero-3-phosphoethanolamine (n-C16:0) + H2O -> sn-Glycero-3-phosphoethanolamine + H+ + Hexadecanoate (n-C16:0) | cytosol | 3.1.1.5 | WP_000487654.1 or A17A_RS00250 | -
Lysophospholipase L1 (2-acylglycerophosphoethanolamine, n-C16:1) | 1-Acyl-sn-glycero-3-phosphoethanolamine (n-C16:1) + H2O -> sn-Glycero-3-phosphoethanolamine + H+ + Hexadecenoate (n-C16:1) | cytosol | 3.1.1.5 | WP_000487654.1 or A17A_RS00250 | -
Lysophospholipase L1 (2-acylglycerophosphoethanolamine, n-C18:0) | 1-Acyl-sn-glycero-3-phosphoethanolamine (n-C18:0) + H2O -> sn-Glycero-3-phosphoethanolamine + H+ + octadecanoate (n-C18:0) | cytosol | 3.1.1.5 | A17A_RS00250 or WP_000487654.1 | -
Lysophospholipase L1 (2-acylglycerophosphoethanolamine, n-C18:1) | 1-Acyl-sn-glycero-3-phosphoethanolamine (n-C18:1) + H2O -> sn-Glycero-3-phosphoethanolamine + H+ + octadecenoate (n-C18:1) | cytosol | 3.1.1.5 | WP_000487654.1 or A17A_RS00250 | -
Lysophospholipase L1 (2-acylglycerophosphoglycerol, n-C12:0) | 1-Acyl-sn-glycero-3-phosphoglycerol (n-C12:0) + H2O -> laurate + Glycerophosphoglycerol + H+ | cytosol | 3.1.1.5 | WP_000487654.1 or A17A_RS00250 | -
Glycerophosphodiester phosphodiesterase (Glycerophosphoglycerol) | Glycerophosphoglycerol + H2O -> Glycerol 3-phosphate + Glycerol + H+ | cytosol | 3.1.4.46 | (WP_000779093.1 or A17A_RS02200 or WP_000073572.1) or A17A_RS08250 | -
Lysophospholipase L1 (2-acylglycerophosphoglycerol, n-C14:0) | 1-Acyl-sn-glycero-3-phosphoglycerol (n-C14:0) + H2O -> Glycerophosphoglycerol + H+ + tetradecanoate (n-C14:0) | cytosol | 3.1.1.5 | WP_000487654.1 or A17A_RS00250 | -
Lysophospholipase L1 (2-acylglycerophosphoglycerol, n-C14:1) | 1-Acyl-sn-glycero-3-phosphoglycerol (n-C14:1) + H2O -> Glycerophosphoglycerol + H+ + tetradecenoate (n-C14:1) | cytosol | 3.1.1.5 | A17A_RS00250 or WP_000487654.1 | -
Lysophospholipase L1 (2-acylglycerophosphoglycerol, n-C16:0) | 1-Acyl-sn-glycero-3-phosphoglycerol (n-C16:0) + H2O -> Glycerophosphoglycerol + H+ + Hexadecanoate (n-C16:0) | cytosol | 3.1.1.5 | WP_000487654.1 or A17A_RS00250 | -
Lysophospholipase L1 (2-acylglycerophosphoglycerol, n-C16:1) | 1-Acyl-sn-glycero-3-phosphoglycerol (n-C16:1) + H2O -> Glycerophosphoglycerol + H+ + Hexadecenoate (n-C16:1) | cytosol | 3.1.1.5 | WP_000487654.1 or A17A_RS00250 | -
Lysophospholipase L1 (2-acylglycerophosphoglycerol, n-C18:0) | 1-Acyl-sn-glycero-3-phosphoglycerol (n-C18:0) + H2O -> Glycerophosphoglycerol + H+ + octadecanoate (n-C18:0) | cytosol | 3.1.1.5 | A17A_RS00250 or WP_000487654.1 | -
Lysophospholipase L1 (2-acylglycerophosphoglycerol, n-C18:1) | 1-Acyl-sn-glycero-3-phosphoglycerol (n-C18:1) + H2O -> Glycerophosphoglycerol + H+ + octadecenoate (n-C18:1) | cytosol | 3.1.1.5 | WP_000487654.1 or A17A_RS00250 | -
Lysophospholipase L2 (2-acylglycerophosphotidate, n-C12:0) | 2-dodecanoyl-sn-glycerol 3-phosphate + H2O -> laurate + Glycerol 3-phosphate + 2 H+ | cytosol | 3.1.1.5 | WP_000487654.1 or A17A_RS00250 | -
Lysophospholipase L2 (2-acylglycerophosphotidate, n-C14:0) | 2-tetradecanoyl-sn-glycerol 3-phosphate + H2O -> Glycerol 3-phosphate + 2 H+ + tetradecanoate (n-C14:0) | cytosol | 3.1.1.5 | A17A_RS00250 or WP_000487654.1 | -
Lysophospholipase L2 (2-acylglycerophosphotidate, n-C14:1) | 2-tetradec-7-enoyl-sn-glycerol 3-phosphate + H2O -> Glycerol 3-phosphate + 2 H+ + tetradecenoate (n-C14:1) | cytosol | 3.1.1.5 | A17A_RS00250 or WP_000487654.1 | -
Lysophospholipase L2 (2-acylglycerophosphotidate, n-C16:0) | 2-hexadecanoyl-sn-glycerol 3-phosphate + H2O -> Glycerol 3-phosphate + 2 H+ + Hexadecanoate (n-C16:0) | cytosol | 3.1.1.5 | WP_000487654.1 or A17A_RS00250 | -
Lysophospholipase L2 (2-acylglycerophosphotidate, n-C16:1) | 2-hexadec-9-enoyl-sn-glycerol 3-phosphate + H2O -> Glycerol 3-phosphate + 2 H+ + Hexadecenoate (n-C16:1) | cytosol | 3.1.1.5 | A17A_RS00250 or WP_000487654.1 | -
Lysophospholipase L2 (2-acylglycerophosphotidate, n-C18:0) | 2-octadecanoyl-sn-glycerol 3-phosphate + H2O -> Glycerol 3-phosphate + 2 H+ + octadecanoate (n-C18:0) | cytosol | 3.1.1.5 | A17A_RS00250 or WP_000487654.1 | -
Lysophospholipase L2 (2-acylglycerophosphotidate, n-C18:1) | 2-octadec-11-enoyl-sn-glycerol 3-phosphate + H2O -> Glycerol 3-phosphate + 2 H+ + octadecenoate (n-C18:1) | cytosol | 3.1.1.5 | A17A_RS00250 or WP_000487654.1 | -
Lysophospholipase L2 (2-acylglycerophosphoethanolamine, n-C12:0) | 2-Acyl-sn-glycero-3-phosphoethanolamine (n-C12:0) + H2O -> laurate + sn-Glycero-3-phosphoethanolamine + H+ | cytosol | 3.1.1.5 | A17A_RS00250 or WP_000487654.1 | -
Lysophospholipase L2 (2-acylglycerophosphoethanolamine, n-C14:0) | 2-Acyl-sn-glycero-3-phosphoethanolamine (n-C14:0) + H2O -> sn-Glycero-3-phosphoethanolamine + H+ + tetradecanoate (n-C14:0) | cytosol | 3.1.1.5 | A17A_RS00250 or WP_000487654.1 | -
Lysophospholipase L2 (2-acylglycerophosphoethanolamine, n-C14:1) | 2-Acyl-sn-glycero-3-phosphoethanolamine (n-C14:1) + H2O -> sn-Glycero-3-phosphoethanolamine + H+ + tetradecenoate (n-C14:1) | cytosol | 3.1.1.5 | A17A_RS00250 or WP_000487654.1 | -
Lysophospholipase L2 (2-acylglycerophosphoethanolamine, n-C16:0) | 2-Acyl-sn-glycero-3-phosphoethanolamine (n-C16:0) + H2O -> sn-Glycero-3-phosphoethanolamine + H+ + Hexadecanoate (n-C16:0) | cytosol | 3.1.1.5 | WP_000487654.1 or A17A_RS00250 | -
Lysophospholipase L2 (2-acylglycerophosphoethanolamine, n-C16:1) | 2-Acyl-sn-glycero-3-phosphoethanolamine (n-C16:1) + H2O -> sn-Glycero-3-phosphoethanolamine + H+ + Hexadecenoate (n-C16:1) | cytosol | 3.1.1.5 | A17A_RS00250 or WP_000487654.1 | -
Lysophospholipase L2 (2-acylglycerophosphoethanolamine, n-C18:0) | 2-Acyl-sn-glycero-3-phosphoethanolamine (n-C18:0) + H2O -> sn-Glycero-3-phosphoethanolamine + H+ + octadecanoate (n-C18:0) | cytosol | 3.1.1.5 | A17A_RS00250 or WP_000487654.1 | -
Lysophospholipase L2 (2-acylglycerophosphoethanolamine, n-C18:1) | 2-Acyl-sn-glycero-3-phosphoethanolamine (n-C18:1) + H2O -> sn-Glycero-3-phosphoethanolamine + H+ + octadecenoate (n-C18:1) | cytosol | 3.1.1.5 | WP_000487654.1 or A17A_RS00250 | -
Lysophospholipase L2 (2-acylglycerophosphoglycerol, n-C12:0) | 2-Acyl-sn-glycero-3-phosphoglycerol (n-C12:0) + H2O -> laurate + Glycerophosphoglycerol + H+ | cytosol | 3.1.1.5 | A17A_RS00250 or WP_000487654.1 | -
Lysophospholipase L2 (2-acylglycerophosphoglycerol, n-C14:0) | 2-Acyl-sn-glycero-3-phosphoglycerol (n-C14:0) + H2O -> Glycerophosphoglycerol + H+ + tetradecanoate (n-C14:0) | cytosol | 3.1.1.5 | A17A_RS00250 or WP_000487654.1 | -
Lysophospholipase L2 (2-acylglycerophosphoglycerol, n-C14:1) | 2-Acyl-sn-glycero-3-phosphoglycerol (n-C14:1) + H2O -> Glycerophosphoglycerol + H+ + tetradecenoate (n-C14:1) | cytosol | 3.1.1.5 | A17A_RS00250 or WP_000487654.1 | -
Lysophospholipase L2 (2-acylglycerophosphoglycerol, n-C16:0) | 2-Acyl-sn-glycero-3-phosphoglycerol (n-C16:0) + H2O -> Glycerophosphoglycerol + H+ + Hexadecanoate (n-C16:0) | cytosol | 3.1.1.5 | A17A_RS00250 or WP_000487654.1 | -
Lysophospholipase L2 (2-acylglycerophosphoglycerol, n-C16:1) | 2-Acyl-sn-glycero-3-phosphoglycerol (n-C16:1) + H2O -> Glycerophosphoglycerol + H+ + Hexadecenoate (n-C16:1) | cytosol | 3.1.1.5 | WP_000487654.1 or A17A_RS00250 | -
Lysophospholipase L2 (2-acylglycerophosphoglycerol, n-C18:0) | 2-Acyl-sn-glycero-3-phosphoglycerol (n-C18:0) + H2O -> Glycerophosphoglycerol + H+ + octadecanoate (n-C18:0) | cytosol | 3.1.1.5 | WP_000487654.1 or A17A_RS00250 | -
Lysophospholipase L2 (2-acylglycerophosphoglycerol, n-C18:1) | 2-Acyl-sn-glycero-3-phosphoglycerol (n-C18:1) + H2O -> Glycerophosphoglycerol + H+ + octadecenoate (n-C18:1) | cytosol | 3.1.1.5 | A17A_RS00250 or WP_000487654.1 | -
Serine-phosphoethanolamine ethanolaminephosphohydrolase | H2O + Serine phosphoethanolamine <-> O-phosphonatoethanaminium(1-) + H+ + L-serine | cytosol | - | A17A_RS04205 | -
Phosphoethanolamine Cytidyltransferase | CTP + O-phosphonatoethanaminium(1-) + H+ -> CDP-ethanolamine(1-) + Diphosphate | cytosol | 2.7.7.14 | A17A_RS16000 | -
Alkyl Acylglycerol Phosphoethanolamine Transferase | 1-alkyl 2-acylglycerol + CDP-ethanolamine(1-) + H+ -> 1-alkyl 2-acylglycerol 3-phosphoethanolamine + CMP + H2O | cytosol | - | WP_000964134.1 or A17A_RS18645 | -
S-Adenosyl-L-Methionine:Ethanolamine-Phosphate N-Methyltransferase | S-Adenosyl-L-methionine + O-phosphonatoethanaminium(1-) <-> N-methylethanolaminium phosphate(1-) + S-Adenosyl-L-homocysteine + H+ | cytosol | 2.1.1.103 | WP_000139096.1 | -
CTP:N-methylethanolamine-phosphate cytidylyltransferase | N-methylethanolaminium phosphate(1-) + CTP + H+ <-> CDP-N-methylethanolamine + Diphosphate | cytosol | - | WP_000246149.1 or A17A_RS06130 | -